Pathway: Monobactam biosynthesis - Pseudomonas putida DLL-E4
KEGG pathway ppud00261
Organism: Pseudomonas putida DLL-E4 (Prokaryotes > Bacteria > other Gammaproteobacteria > Pseudomonas)
Genes are placed on KEGG's reference pathway by orthology. The organism may not use every step.
Class: Metabolism > Biosynthesis of other secondary metabolites

Monobactams are beta-lactam antibiotics containing a monocyclic beta-lactam nucleus, which is structurally different from penicillin and cephalosporin core structures with another fused ring. This diagram shows biosynthesis of nocardicin A, a naturally occurring monobactam, via the pentapeptide formed by condensation of L-4-hydroxyphenylglycine (L-pHPG), L-arginine and L-serine. Other naturally occurring monobactams are also shown but the biosynthetic pathway is not yet fully characterized. Sulfazecin and other 3-aminomonobactamic acid derivatives are derived from serine or threonine, and tabtoxinine-beta-lactam is a phytotoxin. Aztreonam, a synthetic monobactam originally isolated as SQ 26,180 from Chromobacterium violaceum, is the first clinically used monobactam.

Reactions:
L-4-Hydroxyphenylglycine + L-Arginine + L-Serine => Nocardicin G. 5 ATP + 3 L-4-Hydroxyphenylglycine + L-Arginine + L-Serine + H2O <=> 5 AMP + 5 Diphosphate + Nocardicin G + L-4-Hydroxyphenylglycyl-L-arginine (R10880). Catalysed by MbtH protein: DW66_3688.
L-Aspartate => 4-Phospho-L-aspartate. ATP + L-Aspartate <=> ADP + 4-Phospho-L-aspartate (R00480, EC 2.7.2.4). Catalysed by aspartate kinase: DW66_4250.
Sulfate => Adenylyl sulfate. ATP + Sulfate <=> Diphosphate + Adenylyl sulfate (R00529, EC 2.7.7.4). Catalysed by bifunctional enzyme CysN/CysC: DW66_4777; sulfate adenylyltransferase subunit 2: DW66_4778.
Pyruvate + L-Aspartate 4-semialdehyde => (2S,4S)-4-Hydroxy-2,3,4,5-tetrahydrodipicolinate. L-Aspartate 4-semialdehyde + Pyruvate <=> (2S,4S)-4-Hydroxy-2,3,4,5-tetrahydrodipicolinate + H2O (R10147, EC 4.3.3.7). Catalysed by 4-hydroxy-tetrahydrodipicolinate synthase: DW66_1916, DW66_2432, DW66_4419.
(2S,4S)-4-Hydroxy-2,3,4,5-tetrahydrodipicolinate => 2,3,4,5-Tetrahydrodipicolinate. 2,3,4,5-Tetrahydrodipicolinate + NAD+ + H2O <=> (2S,4S)-4-Hydroxy-2,3,4,5-tetrahydrodipicolinate + NADH + H+ (R04198, EC 1.17.1.8). Catalysed by 4-hydroxy-tetrahydrodipicolinate reductase: DW66_4963.
(2S,4S)-4-Hydroxy-2,3,4,5-tetrahydrodipicolinate => 2,3,4,5-Tetrahydrodipicolinate. 2,3,4,5-Tetrahydrodipicolinate + NADP+ + H2O <=> (2S,4S)-4-Hydroxy-2,3,4,5-tetrahydrodipicolinate + NADPH + H+ (R04199, EC 1.17.1.8). Catalysed by 4-hydroxy-tetrahydrodipicolinate reductase: DW66_4963.

Other genes on the map:
DW66_1866: aspartate-semialdehyde dehydrogenase [K00133; EC 1.2.1.11]
